Cyclic nucleotide metabolism in an organism or community that the file does not name
Subsystem of tarmodel3 (hongzhonglu/AlphaGEM), a genome-scale metabolic model of an organism or community that the file does not name. It holds 3 reactions and 1 gene.

1. ADP-ribose 2,3-cyclic phosphodiesterase, EC 3.1.4.37
   2',3'-cyclic AMP + H2O => adenosine 2'-phosphate + H+  (cytosol)
   Genes: Q59PZ7
   Evidence: PMID 10734185
   MetaNetX MNXR117324
   Note: model.S(601,134) curated (PR #222)

2. cyclic phosphodiesterase, EC 3.1.4.37
   H2O + 2',3'-cyclic UMP => H+ + uridine 2'-phosphate  (cytosol)
   Genes: Q59PZ7
   MetaNetX MNXR117327
   Note: added after the Biolog update (PR #149); rhea:37239;2',3'-cyclic UMP_P Source

3. cyclic phosphodiesterase, EC 3.1.4.37
   H2O + 2',3'-cyclic CMP => H+ + cytidine 2'-phosphate  (cytosol)
   Genes: Q59PZ7
   MetaNetX MNXR117326
   Note: added after the Biolog update (PR #149); rhea:41956;cytidine 2'-phosphate_P Source